A KEGG organism pathway
Organism: Dehalococcoides mccartyi CBDB1 (Prokaryotes > Bacteria > Chloroflexota > Dehalococcoides)
Genes are placed on KEGG's reference pathway by orthology. The organism may not use every step.

## Reaction sequence 1
(1) D-Fructose 6-phosphate + D-Glyceraldehyde 3-phosphate <=> D-Erythrose 4-phosphate + D-Xylulose 5-phosphate (R01067, EC 2.2.1.1). Catalysed by transketolase: tkt (cbdbA629).
(2) D-Erythrose 4-phosphate + D-Fructose 6-phosphate <=> Sedoheptulose 7-phosphate + D-Glyceraldehyde 3-phosphate. Sedoheptulose 7-phosphate + D-Glyceraldehyde 3-phosphate <=> D-Erythrose 4-phosphate + D-Fructose 6-phosphate (R08575, EC 2.2.1.2). Catalysed by transaldolase: tal (cbdbA1370).
(3) Sedoheptulose 7-phosphate + D-Glyceraldehyde 3-phosphate <=> D-Ribose 5-phosphate + D-Xylulose 5-phosphate (R01641, EC 2.2.1.1). Catalysed by transketolase: tkt.
(4) D-Xylulose 5-phosphate <=> D-Ribulose 5-phosphate. D-Ribulose 5-phosphate <=> D-Xylulose 5-phosphate (R01529, EC 5.1.3.1). Catalysed by ribulose-phosphate 3-epimerase: cbdbA627.
(5) D-Ribulose 5-phosphate <=> D-Ribose 5-phosphate. D-Ribose 5-phosphate <=> D-Ribulose 5-phosphate (R01056, EC 5.3.1.6). Catalysed by ribose 5-phosphate isomerase B: rpiB (cbdbA628).

## Reaction sequence 2 (genes listed for only part of it)
(1) beta-D-Glucose 6-phosphate => D-Glucono-1,5-lactone 6-phosphate. Reaction R02736 or R10907. No gene is listed for this step.
(2) D-Glucono-1,5-lactone 6-phosphate => 6-Phospho-D-gluconate. Reaction R02035. No gene is listed for this step.
(3) 6-Phospho-D-gluconate => D-Ribulose 5-phosphate. Reaction R01528 or R10221. No gene is listed for this step.
(4) D-Ribulose 5-phosphate <=> D-Xylulose 5-phosphate. Reaction R01529 (cbdbA627), as in step 4 of reaction sequence 1.
(5) From the product of step 3: D-Ribulose 5-phosphate <=> D-Ribose 5-phosphate. Reaction R01056 (rpiB), as in step 5 of reaction sequence 1.
(6) D-Ribose 5-phosphate + D-Xylulose 5-phosphate <=> Sedoheptulose 7-phosphate + D-Glyceraldehyde 3-phosphate. Reaction R01641 (tkt), as in step 3 of reaction sequence 1.
(7) Sedoheptulose 7-phosphate + D-Glyceraldehyde 3-phosphate <=> D-Erythrose 4-phosphate + D-Fructose 6-phosphate. Reaction R08575 (tal), as in step 2 of reaction sequence 1.
(8) D-Erythrose 4-phosphate + D-Xylulose 5-phosphate <=> D-Fructose 6-phosphate + D-Glyceraldehyde 3-phosphate. Reaction R01067 (tkt), as in step 1 of reaction sequence 1.
(9) D-Fructose 6-phosphate <=> alpha-D-Glucose 6-phosphate. alpha-D-Glucose 6-phosphate <=> D-Fructose 6-phosphate (R13199, EC 5.3.1.9). Catalysed by glucose/mannose-6-phosphate isomerase: cbdbA472.
(10) alpha-D-Glucose 6-phosphate <=> beta-D-Glucose 6-phosphate (R02739, EC 5.3.1.9). Catalysed by glucose/mannose-6-phosphate isomerase: cbdbA472.

## Further reactions
- D-Fructose 6-phosphate => D-Fructose 1,6-bisphosphate. ATP + D-Fructose 6-phosphate <=> ADP + D-Fructose 1,6-bisphosphate (R00756, EC 2.7.1.11). Catalysed by 6-phosphofructokinase 2: cbdbA1296.
- D-Fructose 1,6-bisphosphate <=> D-Glyceraldehyde 3-phosphate. D-Fructose 1,6-bisphosphate <=> Glycerone phosphate + D-Glyceraldehyde 3-phosphate (R01068, EC 4.1.2.13). Catalysed by fructose 1,6-bisphosphate aldolase/phosphatase: cbdbA1142.
- D-Ribose 5-phosphate <=> 5-Phospho-alpha-D-ribose 1-diphosphate. ATP + D-Ribose 5-phosphate <=> AMP + 5-Phospho-alpha-D-ribose 1-diphosphate (R01049, EC 2.7.6.1). Catalysed by ribose-phosphate pyrophosphokinase: prs (cbdbA389).
- D-Fructose 1,6-bisphosphate => D-Fructose 6-phosphate. D-Fructose 1,6-bisphosphate + H2O <=> D-Fructose 6-phosphate + Orthophosphate (R00762, EC 3.1.3.11). Catalysed by fructose 1,6-bisphosphate aldolase/phosphatase: cbdbA1142.
- alpha-D-Glucose 6-phosphate <=> beta-D-Fructose 6-phosphate (R02740, EC 5.3.1.9). Catalysed by glucose/mannose-6-phosphate isomerase: cbdbA472.
- D-Ribose <=> D-Ribose 5-phosphate. ATP + D-Ribose <=> ADP + D-Ribose 5-phosphate (R01051, EC 2.7.1.15). Catalysed by ribokinase: cbdbA667.
- Deoxyribose <=> 2-Deoxy-D-ribose 5-phosphate. 2-Deoxy-D-ribose 5-phosphate + ADP <=> Deoxyribose + ATP (R02750, EC 2.7.1.15). Catalysed by ribokinase: cbdbA667.

## Compounds on the reference map, across all species
Pyruvate; D-Glucose; D-Fructose 6-phosphate; D-Ribose 5-phosphate; D-Glyceraldehyde 3-phosphate; 5-Phospho-alpha-D-ribose 1-diphosphate; D-Ribose; 3-Phospho-D-glycerate; D-Glucono-1,5-lactone; D-Ribulose 5-phosphate; 2-Dehydro-3-deoxy-D-gluconate; beta-D-Glucose; D-Xylulose 5-phosphate; D-Gluconic acid; D-Glycerate; D-Erythrose 4-phosphate; 6-Phospho-D-gluconate; D-Fructose 1,6-bisphosphate; D-Glyceraldehyde; alpha-D-Ribose 1-phosphate; 2-Phospho-D-glycerate; alpha-D-Glucose 6-phosphate; 2-Deoxy-D-ribose 1-phosphate; 2-Deoxy-D-ribose 5-phosphate; D-Ribose 1,5-bisphosphate; beta-D-Glucose 6-phosphate; D-Ribulose 1,5-bisphosphate; 6-Phospho-2-dehydro-D-gluconate; D-Glucono-1,5-lactone 6-phosphate; Deoxyribose; Sedoheptulose; 2-Amino-2-deoxy-D-gluconate; 2-Dehydro-3-deoxy-6-phospho-D-gluconate; Sedoheptulose 7-phosphate; D-arabino-Hex-3-ulose 6-phosphate; 2-Keto-D-gluconic acid; D-Glucosaminate-6-phosphate

Name of this pathway: Pentose phosphate pathway - Dehalococcoides mccartyi CBDB1
KEGG pathway deh00030
Class: Metabolism > Carbohydrate metabolism

The pentose phosphate pathway is a process of glucose turnover that produces NADPH as reducing equivalents and pentoses as essential parts of nucleotides. There are two different phases in the pathway. One is irreversible oxidative phase in which glucose-6P is converted to ribulose-5P by oxidative decarboxylation, and NADPH is generated. The other is reversible non-oxidative phase in which phosphorylated sugars are interconverted to generate xylulose-5P, ribulose-5P, and ribose-5P. Phosphoribosyl pyrophosphate (PRPP) formed from ribose-5P is an activated compound used in the biosynthesis of histidine and purine/pyrimidine nucleotides. This pathway map also shows the Entner-Doudoroff pathway where 6-P-gluconate is dehydrated and then cleaved into pyruvate and glyceraldehyde-3P.

## Modules complete in this genome
- PRPP biosynthesis, ribose-5P => PRPP (M00005)
- Pentose phosphate pathway, non-oxidative phase, fructose-6P => ribose-5P (M00007)

## Related pathways
- Glycolysis / Gluconeogenesis; Pentose and glucuronate interconversions; Galactose metabolism; Purine metabolism; Pyrimidine metabolism; Histidine metabolism; Glyoxylate and dicarboxylate metabolism; Vitamin B6 metabolism
